One subsystem of 657317.3 (emmamglass/Bacterial_Pathogens_GENRE_Database), a genome-scale metabolic model of Agathobacter rectalis M104/1: 3 reactions and 3 genes.
The model file names no subsystems; reactions are grouped by the subsystem or pathway that their identifiers have in BiGG, VMH, KEGG or MetaCyc, so a group may be only a fragment of its pathway.
Gene identifiers with a prefix, such as era:ERE_16410, appear to be sequence matches in KEGG and can belong to other species.

- Phosphate + Acetyl-CoA ⇌ Acetylphosphate + CoA in the cytosol. Acetyl-Coa:Phosphate Acetyltransferase (EC 2.3.1.8), encoded by era:ERE_16410.
- ATP + Acetate ⇌ ADP + Acetylphosphate in the cytosol. Acetate Kinase (Ec:2.7.2.1) (EC 2.7.2.15), encoded by ert:EUR_09670.
- (5-L-Glutamyl)-peptide + Taurine ⇌ 5-Glutamyl-taurine + Peptide in the cytosol. (5-L-Glutamyl)-Peptide:Taurine 5-Glutamyltransferase (EC 2.3.2.2), encoded by roo:G5S37_31785.

Subsystem: Taurine and hypotaurine metabolism